NAD metabolism in Streptococcus cristatus LRIIBV4
Subsystem of AGORA2 Streptococcus cristatus LRIIBV4, a genome-scale metabolic model of Streptococcus cristatus LRIIBV4, version 2.01. It holds 13 reactions and 10 genes.

1. NAD Kinase, EC 2.7.1.23
   ATP + NAD+ → ADP + H+ + NADP+  (cytosol)
   Genes: ADF95_RS07505

2. NAD kinase (dTTP), EC 2.7.1.23
   dTTP + NAD+ → dTDP + H+ + NADP+  (cytosol)
   Genes: ADF95_RS07505

3. nicotinamide-nucleotide adenylyltransferase, EC 2.7.7.1, 2.7.7.18
   ATP + H+ + NMN → NAD+ + Diphosphate  (cytosol)
   Genes: ADF95_RS03035

4. NMN phosphatase, EC 3.1.3.2
   ADP + H+ + NMN → ATP + N-Ribosylnicotinamide  (cytosol)
   Genes: ADF95_RS03035

5. Purine-Nucleoside Phosphorylase, EC 2.4.2.-, 2.4.2.1
   phosphate + N-Ribosylnicotinamide ⇌ H+ + Nicotinamide + alpha-D-Ribose 1-phosphate  (cytosol)
   Genes: (ADF95_RS09170 or ADF95_RS09160) or ADF95_RS09170

6. nicotinamidase, EC 3.5.1.19
   H2O + Nicotinamide → Nicotinate + Ammonium  (cytosol)
   Genes: ADF95_RS06110

7. NAPRTase, EC 2.4.2.11
   H+ + Nicotinate + 5-Phospho-alpha-D-ribose 1-diphosphate → Nicotinate D-ribonucleotide + Diphosphate  (cytosol)
   Genes: ADF95_RS04335

8. Nicotinate-Nucleotide Adenylyltransferase, EC 2.7.7.1, 2.7.7.18
   ATP + H+ + Nicotinate D-ribonucleotide → Deamino-NAD+ + Diphosphate  (cytosol)
   Genes: ADF95_RS04520

9. NAD synthase (nh3), EC 6.3.1.5, 6.3.5.1
   ATP + Deamino-NAD+ + Ammonium → AMP + H+ + NAD+ + Diphosphate  (cytosol)
   Genes: ADF95_RS04330

10. Nicotinate-nucleotide dimethylbenzimidazole phosphoribosyltransferase, EC 2.4.2.21
   5,6-Dimethylbenzimidazole + Nicotinate D-ribonucleotide → N1-(5-Phospho-alpha-D-ribosyl)-5,6-dimethylbenzimidazole + H+ + Nicotinate  (cytosol)

11. nucleotide phosphatase, EC 2.4.2.1
   H+ + Nicotinate + alpha-D-Ribose 1-phosphate ⇌ Nicotinate D-ribonucleoside + phosphate  (cytosol)
   Genes: ADF95_RS09160 or ADF95_RS09170

12. Nicotinate D-Ribonucleotide Phosphohydrolase, EC 3.1.3.-, 3.1.3.5
   H2O + Nicotinate D-ribonucleotide → Nicotinate D-ribonucleoside + phosphate  (cytosol)
   Genes: ADF95_RS09080

13. NADH peroxidase
   Hydrogen peroxide + H+ + NADH → 2 H2O + NAD+  (cytosol)
   Genes: ADF95_RS03835